One subsystem of Generated by homology with MetaCyc database (JunGeng/Microbiota-D3), a genome-scale metabolic model of Methanobrevibacter smithii ATCC 35061: 6 reactions and 1 gene.

1. (R)-homocitrate dehydratase;(R)-homocitrate hydro-lyase
   (2R)-homocitrate => cis-homoaconitate + H2O  (system)
   Genes: hacA [WP_011954066.1]
   Evidence: PMID 18765671

2. homoisocitrate hydro-lyase;cis-homoaconitate hydratase, EC 4.2.1.36
   (1R,2S)-homoisocitrate <=> cis-homoaconitate + H2O  (system)
   Genes: hacA [WP_011954066.1]

3. trihomocitrate dehydratase, EC 4.2.1.114
   trihomocitrate => cis-(homo)3aconitate + H2O  (system)
   Genes: hacA [WP_011954066.1]

4. cis-(homo)3aconitate hydratase, EC 4.2.1.114
   cis-(homo)3aconitate + H2O => (-)threo-iso(homo)3citrate  (system)
   Genes: hacA [WP_011954066.1]

5. dihomocitrate dehydratase, EC 4.2.1.114
   dihomocitrate => cis-(homo)2aconitate + H2O  (system)
   Genes: hacA [WP_011954066.1]

6. cis-(homo)2aconitate hydratase, EC 4.2.1.114
   cis-(homo)2aconitate + H2O => (-)threo-iso(homo)2citrate  (system)
   Genes: hacA [WP_011954066.1]

Subsystem: coenzyme B biosynthesis